One subsystem of bin33.mdl (vicru93/Community-scale-metabolic-modelling-in-AD), a genome-scale metabolic model of an organism or community that the file does not name: 6 reactions and 7 genes.
The model file names no subsystems; reactions are grouped by the subsystem or pathway that their identifiers have in BiGG, VMH, KEGG or MetaCyc, so a group may be only a fragment of its pathway.

1. 5,10-methylenetetrahydrofolate:NADP+ oxidoreductase, EC 1.5.1.5
   NADP + 5-10-Methylenetetrahydrofolate <=> NADPH + 5-10-Methenyltetrahydrofolate  (cytosol)
   Genes: bin33.fa_assembly.RAST.CDS.2022 and bin33.fa_assembly.RAST.CDS.1434 and bin33.fa_assembly.RAST.CDS.1649

2. 5,10-Methenyltetrahydrofolate 5-hydrolase(decyclizing), EC 3.5.4.9
   H2O + 5-10-Methenyltetrahydrofolate <=> H+ + 10-Formyltetrahydrofolate  (cytosol)
   Genes: bin33.fa_assembly.RAST.CDS.2022 and bin33.fa_assembly.RAST.CDS.1434 and bin33.fa_assembly.RAST.CDS.1649

3. 5-Formyltetrahydrofolate cyclo-ligase (ADP-forming), EC 6.3.3.2
   ATP + 5-Formyltetrahydrofolate => ADP + Phosphate + 5-10-Methenyltetrahydrofolate  (cytosol)
   Genes: bin33.fa_assembly.RAST.CDS.1501_mRNA and bin33.fa_assembly.RAST.CDS.1501

4. Dihydrofolate:NADP+ oxidoreductase, EC 1.5.1.3
   NADP + Dihydrofolate => Folate + NADPH + H+  (cytosol)

5. 5,6,7,8-tetrahydrofolate:NADP+ oxidoreductase, EC 1.5.1.3
   2 NADPH + 2 H+ + Folate => 2 NADP + Tetrahydrofolate  (cytosol)

6. Formate:tetrahydrofolate ligase (ADP-forming), EC 6.3.4.3
   ATP + Formate + Tetrahydrofolate => ADP + Phosphate + 10-Formyltetrahydrofolate  (cytosol)
   Genes: bin33.fa_assembly.RAST.CDS.188_mRNA and bin33.fa_assembly.RAST.CDS.188

Subsystem: One carbon pool by folate